A KEGG organism pathway
Organism: Dehalococcoides mccartyi CG1 (Prokaryotes > Bacteria > Chloroflexota > Dehalococcoides)
The steps and any description are KEGG's general ones. This genome's genes are matched to them by orthology.

[Reaction sequence 1]
1. L-Serine <=> O-Acetyl-L-serine. L-Serine + Acetyl-CoA <=> O-Acetyl-L-serine + CoA (R00586, EC 2.3.1.30). Catalysed by serine O-acetyltransferase: X792_07955.
2. O-Acetyl-L-serine + Hydrogen sulfide => L-Cysteine. O-Acetyl-L-serine + Hydrogen sulfide <=> L-Cysteine + Acetate (R00897, EC 2.5.1.47). Catalysed by cysteine synthase: X792_05325.

[Reaction sequence 2 (genes listed for only part of it)]
1. L-Methionine => S-Adenosyl-L-methionine. Orthophosphate + Diphosphate + S-Adenosyl-L-methionine <=> ATP + L-Methionine + H2O (R00177, EC 2.5.1.6). Catalysed by S-adenosylmethionine synthetase: X792_02480.
2. S-Adenosyl-L-methionine => S-Adenosyl-L-homocysteine. Reaction R04858. No gene is listed for this step.
3. S-Adenosyl-L-homocysteine => L-Homocysteine. S-Adenosyl-L-homocysteine + H2O <=> Adenosine + L-Homocysteine (R00192, EC 3.13.2.1). Catalysed by adenosylhomocysteinase: X792_02485.
4. L-Serine + L-Homocysteine => L-Cystathionine. Reaction R01290. No gene is listed for this step.

[Further reactions]
  5'-Methylthioadenosine => S-Methyl-5-thio-D-ribose 1-phosphate. 5'-Methylthioadenosine + Orthophosphate <=> Adenine + S-Methyl-5-thio-D-ribose 1-phosphate (R01402, EC 2.4.2.28). Catalysed by 5'-methylthioadenosine phosphorylase: X792_02505.
  S-Methyl-5-thio-D-ribose 1-phosphate <=> S-Methyl-5-thio-D-ribulose 1-phosphate (R04420, EC 5.3.1.23). Catalysed by methylthioribose-1-phosphate isomerase: mtnA (X792_02510).
  2-Hydroxy-3-keto-5-methylthiopentenyl-1-phosphate => 1,2-Dihydroxy-5-(methylthio)pent-1-en-3-one. 2-Hydroxy-3-keto-5-methylthiopentenyl-1-phosphate + H2O <=> 1,2-Dihydroxy-5-(methylthio)pent-1-en-3-one + Orthophosphate (R07394, EC 3.1.3.87). Catalysed by 2-hydroxy-3-keto-5-methylthiopentenyl-1-phosphate phosphatase: X792_03520.
  L-Aspartate => 4-Phospho-L-aspartate. ATP + L-Aspartate <=> ADP + 4-Phospho-L-aspartate (R00480, EC 2.7.2.4). Catalysed by aspartate kinase: X792_08175.
  4-Phospho-L-aspartate => L-Aspartate 4-semialdehyde. L-Aspartate 4-semialdehyde + Orthophosphate + NADP+ <=> 4-Phospho-L-aspartate + NADPH + H+ (R02291, EC 1.2.1.11). Catalysed by aspartate-semialdehyde dehydrogenase: X792_04430.
  L-Aspartate 4-semialdehyde <=> L-Homoserine. L-Homoserine + NAD+ <=> L-Aspartate 4-semialdehyde + NADH + H+ (R01773, EC 1.1.1.3). Catalysed by homoserine dehydrogenase: X792_05535.
  L-Aspartate 4-semialdehyde <=> L-Homoserine. L-Homoserine + NADP+ <=> L-Aspartate 4-semialdehyde + NADPH + H+ (R01775, EC 1.1.1.3). Catalysed by homoserine dehydrogenase: X792_05535.
  L-Aspartate 4-semialdehyde => L-Homocysteine. Hydrogen sulfide + L-Aspartate 4-semialdehyde + 2 Reduced ferredoxin + 2 H+ <=> L-Homocysteine + H2O + 2 Oxidized ferredoxin (R12505, EC 2.8.1.16). Catalysed by L-aspartate semialdehyde sulfurtransferase: X792_04160; L-aspartate semialdehyde sulfurtransferase ferredoxin: X792_04155.
  2-Oxobutanoate <=> (S)-2-Aminobutanoate. (S)-2-Aminobutanoate + 2-Oxoglutarate <=> 2-Oxobutanoate + L-Glutamate (R10991, EC 2.6.1.42). Catalysed by branched-chain amino acid aminotransferase: X792_00045.
  3-Phosphonooxypyruvate <=> 3-Phospho-D-glycerate. 3-Phospho-D-glycerate + NAD+ <=> 3-Phosphonooxypyruvate + NADH + H+ (R01513, EC 1.1.1.95). Catalysed by D-3-phosphoglycerate dehydrogenase / 2-oxoglutarate reductase: X792_02920.
  O-Phospho-L-serine => L-Cysteine. O-Phospho-L-serine + Hydrogen sulfide <=> L-Cysteine + Orthophosphate (R07274, EC 2.5.1.47). Catalysed by cysteine synthase: X792_05325.
  (2R)-3-Sulfolactate <=> 3-Sulfopyruvate. (2R)-3-Sulfolactate + NAD+ <=> 3-Sulfopyruvate + NADH + H+ (R07136, EC 1.1.1.37). Catalysed by malate dehydrogenase: X792_02175.

[Compounds on the reference map, across all species]
S-Adenosyl-L-methionine; S-Adenosyl-L-homocysteine; Pyruvate; L-Alanine; L-Aspartate; Glutathione; Sulfate; L-Serine; L-Methionine; Sulfite; L-Cysteine; 2-Oxobutanoate; L-Homocysteine; 5'-Methylthioadenosine; 3-Phospho-D-glycerate; L-Homoserine; Hydrogen sulfide; Methanethiol; L-Aspartate 4-semialdehyde; L-Cystine; L-Cysteate; 3-Sulfino-L-alanine; D-Cysteine; Mercaptopyruvate; O-Acetyl-L-serine; O-Phospho-L-serine; O-Acetyl-L-homoserine; O-Succinyl-L-homoserine; S-Adenosylmethioninamine; 4-Methylthio-2-oxobutanoic acid; 1-Aminocyclopropane-1-carboxylate; L-Homocystine; Thiocysteine; Dehydroalanine; L-Cystathionine; (S)-2-Aminobutanoate; L-Methionine S-oxide; 4-Phospho-L-aspartate; 5-Methylthio-D-ribose; N-Formylmethionine; 3-Phosphonooxypyruvate; S-Inosyl-L-homocysteine; S-Ribosyl-L-homocysteine; S-Methyl-5-thio-D-ribose 1-phosphate; S-Methyl-5-thio-D-ribulose 1-phosphate; Nicotianamine; Aminoacyl-L-methionine; S-Glutathionyl-L-cysteine; 3-Sulfinylpyruvate; 3-Sulfopyruvate; 3-Mercaptolactate; S-Sulfo-L-cysteine; Ethylene; 3-(Methylthio)propanoate; Sulfur dioxide; 1-Deoxy-D-xylulose 5-phosphate; HSO3-; (S)-3-Sulfolactate; (2R)-3-Sulfolactate; 1,2-Dihydroxy-5-(methylthio)pent-1-en-3-one; 2,3-Diketo-5-methylthiopentyl-1-phosphate; 2-Hydroxy-3-keto-5-methylthiopentenyl-1-phosphate; N-Acyl-L-homoserine lactone; 5'-S-Methyl-5'-thioinosine; gamma-L-Glutamyl-L-2-aminobutyrate; Ophthalmate; S-Methyl-1-thio-D-xylulose 5-phosphate

Name of this pathway: Cysteine and methionine metabolism - Dehalococcoides mccartyi CG1
KEGG pathway dmx00270
Class: Metabolism > Amino acid metabolism

Cysteine and methionine are sulfur-containing amino acids. Cysteine is synthesized from serine through different pathways in different organism groups. In bacteria and plants, cysteine is converted from serine (via acetylserine) by transfer of hydrogen sulfide. In animals, methionine-derived homocysteine is used as sulfur source and its condensation product with serine (cystathionine) is converted to cysteine. Cysteine is metabolized to pyruvate in multiple routes. Methionine is an essential amino acid, which animals cannot synthesize. In bacteria and plants, methionine is synthesized from aspartate. S-Adenosylmethionine (SAM), synthesized from methionine and ATP, is a methyl group donor in many important transfer reactions including DNA methylation for regulation of gene expression. SAM may also be used to regenerate methionine in the methionine salvage pathway.

[Modules complete in this genome]
  Cysteine biosynthesis, serine => cysteine (M00021)

[Related pathways]
  Glycolysis / Gluconeogenesis; Alanine, aspartate and glutamate metabolism; Glycine, serine and threonine metabolism; Valine, leucine and isoleucine biosynthesis; Glutathione metabolism; Pyruvate metabolism; Propanoate metabolism; Pantothenate and CoA biosynthesis; Terpenoid backbone biosynthesis; Sulfur metabolism
